# Steroid degradation - Bacillus subtilis subsp. subtilis JH642
KEGG pathway bsul00984
Organism: Bacillus subtilis subsp. subtilis JH642 (Prokaryotes > Bacteria > Bacilli > Bacillus)
Projected from a reference pathway through KEGG orthologs, so not all of it need apply to this organism.
Class: Metabolism > Xenobiotics biodegradation and metabolism

Reactions
  3-[(3aS,4S,5R,7aS)-5-Hydroxy-7a-methyl-1-oxooctahydro-1H-inden-4-yl]-3-oxopropanoyl-CoA => Acetyl-CoA + (3aS,4S,5R,7aS)-5-Hydroxy-7a-methyl-1-oxooctahydro-1H-indene-4-carboxyl-CoA. 3-[(3aS,4S,5R,7aS)-5-Hydroxy-7a-methyl-1-oxooctahydro-1H-inden-4-yl]-3-oxopropanoyl-CoA + CoA <=> (3aS,4S,5R,7aS)-5-Hydroxy-7a-methyl-1-oxooctahydro-1H-indene-4-carboxyl-CoA + Acetyl-CoA (R13479, EC 2.3.1.16). Catalysed by acetyl-CoA acyltransferase: fadA (BSUA_03504).
  9-Carboxy-6-methyl-3,7-dioxononanoyl-CoA => Acetyl-CoA + 7-Carboxy-4-methyl-5-oxoheptanoyl-CoA. 9-Carboxy-6-methyl-3,7-dioxononanoyl-CoA + CoA <=> 7-Carboxy-4-methyl-5-oxoheptanoyl-CoA + Acetyl-CoA (R13483, EC 2.3.1.16). Catalysed by acetyl-CoA acyltransferase: fadA.
  3,24-Dioxocholest-4-en-26-oyl-CoA => Propanoyl-CoA + 3-Oxochol-4-en-24-oyl-CoA. 3,24-Dioxocholest-4-en-26-oyl-CoA + CoA <=> 3-Oxochol-4-en-24-oyl-CoA + Propanoyl-CoA (R13467, EC 2.3.1.16). Catalysed by acetyl-CoA acyltransferase: fadA.
  3,22-Dioxochol-4-en-24-oyl-CoA => Acetyl-CoA + 3-Oxopregnene-20-carboxyl-CoA. 3,22-Dioxochol-4-en-24-oyl-CoA + CoA <=> 3-Oxopregnene-20-carboxyl-CoA + Acetyl-CoA (R13471, EC 2.3.1.16). Catalysed by acetyl-CoA acyltransferase: fadA.
